Pathway: Ethylbenzene degradation - Bradyrhizobium genosp. A
KEGG pathway bgea00642
Organism: Bradyrhizobium genosp. A (Prokaryotes > Bacteria > Alphaproteobacteria > Bradyrhizobium)
Genes are placed on KEGG's reference pathway by orthology. The organism may not use every step.
Only part of this genome's gene assignments is listed here.
Class: Metabolism > Xenobiotics biodegradation and metabolism

[Reactions]
* Benzoylacetyl-CoA => Acetyl-CoA + Benzoyl-CoA. Benzoylacetyl-CoA + CoA <=> Benzoyl-CoA + Acetyl-CoA (R05506, EC 2.3.1.16). Catalysed by acetyl-CoA acyltransferase: ACP2YP_05395.
